One subsystem of GCA_000012845.1 (dienerlab/2026_strain_course), a genome-scale metabolic model of an organism or community that the file does not name: 3 reactions and 1 gene.

reaction | equation | compartment | EC | gene rule | PMID
3-oxoadipate:NAD+ oxidoreductase | H+ + NADH + Maleylacetate => NAD + 3-Oxoadipate | cytosol | 1.3.1.32 | CP000140_1_2118 | -
3-oxoadipate:NADP+ oxidoreductase | H+ + NADPH + Maleylacetate => NADP + 3-Oxoadipate | cytosol | 1.3.1.32 | CP000140_1_2118 | -
maleylacetate reductase | H+ + NADH + 5-Methylmaleylacetate => NAD + 2-Methyl-3-oxoadipate | cytosol | 1.3.1.32 | CP000140_1_2118 | -

Subsystem: 1,4-dichlorobenzene degradation